Drug metabolism - other enzymes in Helicobacter cinaedi CCUG 18818 = ATCC BAA-847
Subsystem of 1206745.3 (emmamglass/Bacterial_Pathogens_GENRE_Database), a genome-scale metabolic model of Helicobacter cinaedi CCUG 18818 = ATCC BAA-847. It holds 4 reactions and 5 genes.
The model file names no subsystems; reactions are grouped by the subsystem or pathway that their identifiers have in BiGG, VMH, KEGG or MetaCyc, so a group may be only a fragment of its pathway.
The model names genes by KEGG entries, such as hcp:HCN_0165. These are probably homologs, not this organism's own genes.

1. 6-thioinosine 5'-monophosphate:NAD+ oxidoreductase, EC 1.1.1.205
   6-Thioinosine 5'-monophosphate + H2O + NAD <=> 6-Thioxanthine 5'-monophosphate + NADH + H+  (cytosol)
   Genes: hcp:HCN_0165 or cau:Caur_0616

2. 6-Thioxanthine 5'-Monophosphate:L-Glutamine Amido-Ligase (Amp-Forming), EC 6.3.5.2
   6-Thioxanthine 5'-monophosphate + H2O + ATP + L-Glutamine <=> 6-Thioguanosine monophosphate + PPi + AMP + L-Glutamate + 3 H+  (cytosol)
   Genes: hcb:HCBAA847_0923

3. 5'-deoxy-5-fluorocytidine aminohydrolase, EC 3.5.4.5
   5'-Deoxy-5-fluorocytidine + H2O + H+ <=> Doxifluridine + NH3  (cytosol)
   Genes: dau:Daud_2046

4. alpha-fluoro-beta-ureidopropionic acid amidohydrolase, EC 3.5.1.6
   2-Fluoro-3-ureidopropionic acid + H2O + 2 H+ => alpha-Fluoro-beta-alanine + CO2 + NH3  (cytosol)
   Genes: hhe:HH_1352